Cardiolipin Biosynthesis CL(i-12:0/16:0/21:0/24:0) (SMP0686081)

Organism: Rattus norvegicus
Category: Metabolite Pathway / Metabolic
Propagated by homology from SMP0235235

Summary:
Cardiolipin (CL) is an important component of the inner mitochondrial membrane where it constitutes about 20% of the total lipid composition. It is essential for the optimal function of numerous enzymes that are involved in mitochondrial energy metabolism (Wikipedia). Cardiolipin biosynthesis occurs mainly in the mitochondria, but there also exists an alternative synthesis route for CDP-diacylglycerol that takes place in the endoplasmic reticulum. This second route may supplement this pathway. All membrane-localized enzymes are coloured dark green in the image. First, dihydroxyacetone phosphate (or glycerone phosphate) from glycolysis is used by the cytosolic enzyme glycerol-3-phosphate dehydrogenase [NAD(+)] to synthesize sn-glycerol 3-phosphate. Second, the mitochondrial outer membrane enzyme glycerol-3-phosphate acyltransferase esterifies an acyl-group to the sn-1 position of sn-glycerol 3-phosphate to form 1-acyl-sn-glycerol 3-phosphate (lysophosphatidic acid or LPA). Third, the enzyme 1-acyl-sn-glycerol-3-phosphate acyltransferase converts LPA into phosphatidic acid (PA or 1,2-diacyl-sn-glycerol 3-phosphate) by esterifying an acyl-group to the sn-2 position of the glycerol backbone. PA is then transferred to the inner mitochondrial membrane to continue cardiolipin synthesis. Fourth, magnesium-dependent phosphatidate cytidylyltransferase catalyzes the conversion of PA into CDP-diacylglycerol. Fifth, CDP-diacylglycerol--glycerol-3-phosphate 3-phosphatidyltransferase synthesizes phosphatidylglycerophosphate (PGP). Sixth, phosphatidylglycerophosphatase and protein-tyrosine phosphatase dephosphorylates PGP to form phosphatidylglycerol (PG). Last, cardiolipin synthase catalyzes the synthesis of cardiolipin by transferring a phosphatidyl group from a second CDP-diacylglycerol to PG. It requires a divalent metal cation cofactor.

References:
PMID 15057822, PMID 22673903, PMID 15489334, PMID 15632090